One subsystem of L_lactis_3A (DriesClose/Validation-PaRMMoSaHN), a genome-scale metabolic model of an organism or community that the file does not name: 23 reactions and 3 genes.

- CoA + 3-Oxoadipyl-CoA => Acetyl-CoA + Succinyl-CoA in the cytosol. Succinyl-CoA:acetyl-CoA C-acyltransferase (EC 2.3.1.9, 2.3.1.16), encoded by EABAIN_08110 or EABAIN_09725.
- Acetyl-CoA + Propionyl-CoA <=> CoA + 2-Methylacetoacetyl-CoA in the cytosol. acetyl-CoA:propanoyl-CoA 2-C-acetyltransferase (EC 2.3.1.9, 2.3.1.16), encoded by EABAIN_08110 or EABAIN_09725.
- Acetyl-CoA + Butyryl-CoA <=> CoA + 3-Oxohexanoyl-CoA in the cytosol. butanoyl-CoA:acetyl-CoA C-butanoyltransferase (EC 2.3.1.9, 2.3.1.16), encoded by EABAIN_08110 or EABAIN_09725.
- Acetyl-CoA + Octanoyl-CoA <=> CoA + 3-Oxodecanoyl-CoA in the cytosol. Octanoyl-CoA:acetyl-CoA C-acyltransferase (EC 2.3.1.9, 2.3.1.16), encoded by EABAIN_08110 or EABAIN_09725.
- Acetyl-CoA + Myristoyl-CoA <=> CoA + 3-Oxopalmitoyl-CoA in the cytosol. myristoyl-CoA:acetylCoA C-myristoyltransferase (EC 2.3.1.9, 2.3.1.16), encoded by EABAIN_08110 or EABAIN_09725.
- Acetyl-CoA + Decanoyl-CoA <=> CoA + 3-Oxododecanoyl-CoA in the cytosol. Decanoyl-CoA:acetyl-CoA C-acyltransferase (EC 2.3.1.9, 2.3.1.16), encoded by EABAIN_08110 or EABAIN_09725.
- Acetyl-CoA + Hexanoyl-CoA <=> CoA + 3-Oxooctanoyl-CoA in the cytosol. Hexanoyl-CoA:acetyl-CoA C-acyltransferase (EC 2.3.1.9, 2.3.1.16), encoded by EABAIN_08110 or EABAIN_09725.
- CoA + Benzoyl acetyl-CoA <=> H+ + Acetyl-CoA + Benzoyl-CoA in the cytosol. rxn03796 (EC 2.3.1.9, 2.3.1.16), encoded by EABAIN_08110 or EABAIN_09725.
- Acetyl-CoA + Acyl-CoA <=> CoA + 3-Oxoacyl-CoA in the cytosol. Acyl-CoA:acetyl-CoA C-acyltransferase (EC 2.3.1.9, 2.3.1.16), encoded by EABAIN_08110 or EABAIN_09725.
- Acetyl-CoA + Lauroyl-CoA <=> CoA + 3-Oxotetradecanoyl-CoA in the cytosol. Lauroyl-CoA:acetyl-CoA C-acyltransferase (EC 2.3.1.9, 2.3.1.16), encoded by EABAIN_08110 or EABAIN_09725.
- Acetyl-CoA + OPC6-CoA <=> CoA + 3-Oxo-OPC8-CoA in the cytosol. rxn07681 (EC 2.3.1.9, 2.3.1.16), encoded by EABAIN_08110 or EABAIN_09725.
- Acetyl-CoA + OPC4-CoA <=> CoA + 3-Oxo-OPC6-CoA in the cytosol. rxn07685 (EC 2.3.1.9, 2.3.1.16), encoded by EABAIN_08110 or EABAIN_09725.
- Acetyl-CoA + (+)-7-Isojasmonic acid CoA <=> CoA + 3-Oxo-OPC4-CoA in the cytosol. rxn07689 (EC 2.3.1.9, 2.3.1.16), encoded by EABAIN_08110 or EABAIN_09725.
- Acetyl-CoA + (4Z,7Z,10Z,13Z,16Z,19Z)-Docosahexaenoyl-CoA <=> CoA + (6Z,9Z,12Z,15Z,18Z,21Z)-3-Oxotetracosahexa-6,9,12,15,18,21-enoyl-CoA in the cytosol. rxn07727 (EC 2.3.1.9, 2.3.1.16), encoded by EABAIN_08110 or EABAIN_09725.
- Acetyl-CoA + (4Z,7Z,10Z,13Z,16Z)-Docosapentaenoyl-CoA <=> CoA + (6Z,9Z,12Z,15Z,18Z)-3-Oxotetracosapenta-6,9,12,15,18-enoyl-CoA in the cytosol. rxn07743 (EC 2.3.1.9, 2.3.1.16), encoded by EABAIN_08110 or EABAIN_09725.
- CoA + 7-Methyl-3-oxo-6-octenoyl-CoA <=> Acetyl-CoA + 5-Methylhex-4-enoyl-CoA in the cytosol. 7-methyl-3-oxo-6-octenoyl-CoA:acetyl-CoA C-acyltransferase (EC 2.3.1.9, 2.3.1.16), encoded by EABAIN_08110 or EABAIN_09725.
- CoA + 5-Methyl-3-oxo-4-hexenoyl-CoA <=> H+ + Acetyl-CoA + Dimethylacryloyl-CoA in the cytosol. 3-methylcrotonyl-CoA:acetyl-CoA C-acyltransferase (EC 2.3.1.9, 2.3.1.16), encoded by EABAIN_08110 or EABAIN_09725.
- CoA + 3-Oxostearoyl-CoA => H+ + Acetyl-CoA + Palmitoyl-CoA in the cytosol. 3-ketoacyl-CoA thiolase (EC 2.3.1.9, 2.3.1.16), encoded by EABAIN_08110 or EABAIN_09725.
- NAD + (2R)-3-hydroxy-2-methylpropanoate <=> H+ + NADH + (2S)-2-methyl-3-oxopropanoate in the cytosol. 3-Hydroxy-2-methylpropanoate:NAD+ oxidoreductase (EC 1.1.1.31), encoded by EABAIN_12165.
- Propionyl-CoA + Choloyl-CoA <=> CoA + 3alpha,7alpha,12alpha-Trihydroxy-5beta-24-oxocholestanoyl-CoA in the cytosol. 3alpha,7alpha,12alpha-trihydroxy-5beta-cholanoyl-CoA:propanoyl-CoA C-acyltransferase (EC 2.3.1.176, 2.3.1.154), encoded by EABAIN_09725.
- CoA + 3alpha,7alpha-Dihydroxy-5beta-24-oxocholestanoyl-CoA => Propionyl-CoA + Chenodeoxyglycocholoyl-CoA in the cytosol. acetyl-CoA C-acyltransferase, putative / 3-ketoacyl-CoA thiolase, putative (EC 2.3.1.9, 2.3.1.16), encoded by EABAIN_08110 or EABAIN_09725.
- Propionyl-CoA + 4,8,12-Trimethyltridecanoyl-CoA <=> CoA + 3-Oxopristanoyl-CoA in the cytosol. 4,8,12-Trimethyltridecanoyl-CoA:propanoyl-CoA C2-4,8,12-trimethyltridecanoyltransferase (EC 2.3.1.176, 2.3.1.154), encoded by EABAIN_09725.
- Propionyl-CoA + Chenodeoxycholoyl-CoA <=> CoA + 3alpha,7alpha-Dihydroxy-5beta-24-oxocholestanoyl-CoA in the cytosol. Propanoyl-CoA:acetyl-CoA C-acyltransferase (EC 2.3.1.176, 2.3.1.154), encoded by EABAIN_09725.

Genes: EABAIN_08110, EABAIN_09725, EABAIN_12165

Subsystem: cholesterol degradation to androstenedione I (cholesterol oxidase)